SRR9222068.asm1 (Gibbons-Lab/2021_microbiome_course_data): Sulfur metabolism
Organism: an organism or community that the file does not name
3 reactions and 2 genes.
The model file names no subsystems; reactions are grouped by the subsystem or pathway that their identifiers have in BiGG, VMH, KEGG or MetaCyc, so a group may be only a fragment of its pathway.

reaction | equation | compartment | EC | gene rule | PMID
APSR: Adenosine 5'-phosphosulfate reductase; | Adenosine 5'-phosphosulfate + Reduced thioredoxin => AMP + 2 H+ + Sulfite + Oxidized thioredoxin | cytosol | 1.8.4.10 | k79_152_71 or k79_162_9 | -
MSULR: Metanesulfonate reductase  NADPH2 | Methanethiol + 3 H2O + 3 NADP+ <=> 4 H+ + Methanesulfonate + 3 NADPH | cytosol | 1.8.2.2 | - | -
PAPSSH | 2 H+ + Adenosine 3',5'-bisphosphate + Sulfate <=> H2O + 3'-Phosphoadenylyl sulfate | cytosol | 3.6.2.2 | - | -